One subsystem of output (mishakula-group/BioEMMA_article), a genome-scale metabolic model of an organism or community that the file does not name: 6 reactions and 6 genes.

1. 5-aminolevulinate hydro-lyase (adding 5-aminolevulinate and cyclizing; porphobilinogen-forming), EC 4.2.1.24
   2 5-Aminolevulinate → 2 H2O + H+ + Porphobilinogen  (cytosol)
   Genes: BJKHBEAE_04295

2. porphobilinogen:(4-[2-carboxyethyl]-3-[carboxymethyl]pyrrol-2-yl)methyltransferase (hydrolysing), EC 2.5.1.61
   H2O + 4 Porphobilinogen → 4 NH3 + Hydroxymethylbilane  (cytosol)
   Genes: BJKHBEAE_03081

3. Hydroxymethylbilane hydro-lyase(cyclizing), EC 4.2.1.75
   Hydroxymethylbilane ⇌ H2O + UroporphyrinogenIII  (cytosol)
   Genes: BJKHBEAE_03080

4. (S)-4-Amino-5-oxopentanoate 4,5-aminomutase, EC 5.4.3.8
   5-Aminolevulinate ⇌ L-Glutamate1-semialdehyde  (cytosol)
   Genes: BJKHBEAE_01645

5. L-glutamate-semialdehyde: NADP+ oxidoreductase(L-glutamyl-tRNA(Glu)-forming), EC 1.2.1.70
   H+ + NADPH + L-Glutamyl-tRNA-Glu → NADP + L-Glutamate1-semialdehyde + tRNA-Glu  (cytosol)
   Genes: BJKHBEAE_01482

6. L-Glutamate:tRNA(Glu) ligase (AMP-forming), EC 6.1.1.17
   ATP + L-Glutamate + tRNA-Glu → PPi + H+ + AMP + L-Glutamyl-tRNA-Glu  (cytosol)
   Genes: BJKHBEAE_04321

Subsystem: tetrapyrrole biosynthesis I (from glutamate)